# Cardiolipin Biosynthesis CL(20:5(5Z,8Z,11Z,14Z,17Z)/16:1(9Z)/20:3(11Z,14Z,17Z)/18:4(6Z,9Z,12Z,15Z)) (SMP0316703)

Organism: Mus musculus
Category: Metabolite Pathway / Metabolic

## Reactions among these elements
1. Dihydroxyacetone phosphate + NADH => Glycerol 3-phosphate + NAD; catalyst: Glycerol-3-phosphate dehydrogenase [NAD(+)], cytoplasmic (Gpd1)
2. Eicosapentaenoyl-CoA + Glycerol 3-phosphate => Coenzyme A + LysoPA(20:5(5Z,8Z,11Z,14Z,17Z)/0:0); catalyst: Glycerol-3-phosphate acyltransferase (Gpam)

## Proteins
Glycerol-3-phosphate dehydrogenase [NAD(+)], cytoplasmic (Gpd1, P13707); Glycerol-3-phosphate dehydrogenase [NAD(+)], cytoplasmic (Gpd1, Q5DTS5); 1-Acyl-sn-glycerol-3-phosphate acyltransferase epsilon (Agpat5, Q9D1E8); 1-acyl-sn-glycerol-3-phosphate acyltransferase epsilon (Agpat5, Q8CGN6); Phosphatidate cytidylyltransferase 2 (Cds2, Q99L43); Phosphatidate cytidylyltransferase 2 (Cds2, Q6NSU1); CDP-diacylglycerol--glycerol-3-phosphate 3-phosphatidyltransferase, mitochondrial (Pgs1, Q8BHF7); CDP-diacylglycerol--glycerol-3-phosphate 3-phosphatidyltransferase, mitochondrial (Pgs1, Q8R4R7); Phosphatidylglycerophosphatase and protein-tyrosine phosphatase 1 (Ptpmt1, Q66GT5); Phosphatidylglycerophosphatase and protein-tyrosine phosphatase 1 (Ptpmt1, Q9D622); Glycerol-3-phosphate acyltransferase; Cardiolipin synthase

## Genes in the diagram
Gpam, Crls1

## Metabolites
Coenzyme A; Cytidine monophosphate; Cytidine triphosphate; Dihydroxyacetone phosphate; Eicosapentaenoyl-CoA; Glycerol 3-phosphate; Hydrogen Ion; LysoPA(20:5(5Z,8Z,11Z,14Z,17Z)/0:0); NAD; NADH; PA(20:5(5Z,8Z,11Z,14Z,17Z)/16:1(9Z)); Palmitoleyl-CoA; PG(16:0/16:0); Phosphate; Pyrophosphate; Water

## Summary
Cardiolipin (CL) is an important component of the inner mitochondrial membrane where it constitutes about 20% of the total lipid composition. It is essential for the optimal function of numerous enzymes that are involved in mitochondrial energy metabolism (Wikipedia). Cardiolipin biosynthesis occurs mainly in the mitochondria, but there also exists an alternative synthesis route for CDP-diacylglycerol that takes place in the endoplasmic reticulum. This second route may supplement this pathway. All membrane-localized enzymes are coloured dark green in the image. First, dihydroxyacetone phosphate (or glycerone phosphate) from glycolysis is used by the cytosolic enzyme glycerol-3-phosphate dehydrogenase [NAD(+)] to synthesize sn-glycerol 3-phosphate. Second, the mitochondrial outer membrane enzyme glycerol-3-phosphate acyltransferase esterifies an acyl-group to the sn-1 position of sn-glycerol 3-phosphate to form 1-acyl-sn-glycerol 3-phosphate (lysophosphatidic acid or LPA). Third, the enzyme 1-acyl-sn-glycerol-3-phosphate acyltransferase converts LPA into phosphatidic acid (PA or 1,2-diacyl-sn-glycerol 3-phosphate) by esterifying an acyl-group to the sn-2 position of the glycerol backbone. PA is then transferred to the inner mitochondrial membrane to continue cardiolipin synthesis. Fourth, magnesium-dependent phosphatidate cytidylyltransferase catalyzes the conversion of PA into CDP-diacylglycerol. Fifth, CDP-diacylglycerol--glycerol-3-phosphate 3-phosphatidyltransferase synthesizes phosphatidylglycerophosphate (PGP). Sixth, phosphatidylglycerophosphatase and protein-tyrosine phosphatase dephosphorylates PGP to form phosphatidylglycerol (PG). Last, cardiolipin synthase catalyzes the synthesis of cardiolipin by transferring a phosphatidyl group from a second CDP-diacylglycerol to PG. It requires a divalent metal cation cofactor.

## References
PMID 3027100, PMID 3755721, PMID 3015943, PMID 1721057, PMID 16682971, PMID 16141072